Amino Acid Metabolism in an organism or community that the file does not name
Subsystem of SRR9206312.asm1 (Gibbons-Lab/2021_microbiome_course_data), a genome-scale metabolic model of an organism or community that the file does not name. It holds 31 reactions and 21 genes.
The model file names no subsystems; reactions are grouped by the subsystem or pathway that their identifiers have in BiGG, VMH, KEGG or MetaCyc, so a group may be only a fragment of its pathway.

- (S)-2-Acetolactate => 2-Oxo-3-hydroxyisovalerate in the cytosol. 2-Acetolactate methylmutase, encoded by k141_121_35.
- (R)-2,3-Dihydroxy-3-methylbutanoate + NADP+ <=> 2-Oxo-3-hydroxyisovalerate + H+ + NADPH in the cytosol. (R)-2,3-Dihydroxy-3-methylbutanoate:NADP+ oxidoreductase, encoded by k141_121_35.
- 2 methylbutyraldehyde + H2O + NAD+ <=> 2 methyl butanoic acid + 2 H+ + NADH in the cytosol. 2 methylbutanal dehydrogenase acid forming, no gene assigned.
- (S)-2-Acetolactate + Thiamine diphosphate <=> Hydroxy ethyl Thiamin diphosphate + Pyruvate in the cytosol. Acetolactate synthase (EC 2.2.1.6), encoded by k141_121_38.
- O-Acetyl-L-serine + Reduced thioredoxin + Thiosulfate => Acetate + L-Cysteine + Sulfite + Oxidized thioredoxin + H+ in the cytosol. O3-Acetyl-L-serine acetate-lyase (adding hydrogen sulfide), encoded by k141_16_7.
- 2-Oxoglutarate + L-Cysteine => L-Glutamate + Mercaptopyruvate in the cytosol. Aspartate transaminase, encoded by k141_50_11.
- L-Alanine + H2O + NAD+ => H+ + NADH + Ammonium + Pyruvate in the cytosol. L-alanine dehydrogenase (EC 1.4.1.1), encoded by k141_91_27.
- 4-Phospho-L-aspartate + NADPH + H+ <=> L-Aspartate 4-semialdehyde + NADP+ + Phosphate in the cytosol. Aspartate-semialdehyde dehydrogenase, encoded by k141_109_133.
- L-Aspartate 4-semialdehyde + H+ + NADPH + Putrescine => Carboxyspermidine + H2O + NADP+ in the cytosol. Carboxyspermidine dehydrogenase (EC 1.5.1.43), encoded by k141_20_59.
- Carboxyspermidine + H+ => CO2 + Spermidine in the cytosol. Carboxynorspermidine decarboxylase (EC 4.1.1.96), encoded by k141_127_134.
- 2 ATP + L-Glutamine + H2O + Bicarbonate => 2 ADP + Carbamoyl phosphate + L-Glutamate + 2 H+ + Phosphate in the cytosol. Carbamoyl-phosphate synthase (glutamine-hydrolysing), encoded by k141_38_21 and k141_38_22.
- D-Erythrose 4-phosphate + H2O + Phosphoenolpyruvate => 2-Dehydro-3-deoxy-D-arabino-heptonate 7-phosphate + Phosphate in the cytosol. 3-deoxy-D-arabino-heptulosonate 7-phosphate synthetase, encoded by k141_55_22.
- Acetyl-CoA + 2-Oxoglutarate + H2O + 2 H+ => CoA + 2 Hydroxybutane 1 2 4 tricarboxylate C7H7O7 in the cytosol. Homocitrate synthase, encoded by k141_27_2 or k141_27_5.
- 3-Carboxy-2-hydroxy-4-methylpentanoate + NAD+ => (2S)-2-isopropyl-3-oxosuccinate + H+ + NADH in the cytosol. 3-isopropylmalate dehydrogenase, encoded by k141_27_6.
- (2S)-2-isopropyl-3-oxosuccinate + H+ => 4-Methyl-2-oxopentanoate + CO2 in the cytosol. (2S)-2-isopropyl-3-oxosuccinate decarboxylation (spontaneous), no gene assigned.
- L-Arogenate + Oxaloacetate <=> L-Aspartate + Prephenate + H+ in the cytosol. L-Aspartate 2-oxoglutarate aminotransferase, encoded by k141_38_11.
- L-Aspartate + ATP + L-Citrulline => AMP + N(omega)-(L-Arginino)succinate + Diphosphate + H+ in the cytosol. Argininosuccinate synthase, reversible, encoded by k141_136_14.
- LL-2,6-Diaminoheptanedioate + 2-Oxoglutarate => L-Glutamate + H2O + H+ + 2,3,4,5-Tetrahydrodipicolinate in the cytosol. LL-diaminopimelate aminotransferase (EC 2.6.1.83), encoded by k141_38_11.
- L-Histidinol + NAD+ => H+ + L-Histidinal + NADH in the cytosol. L-Histidinol NAD oxidoreductase, encoded by k141_119_74.
- H2O + L-Histidinal + NAD+ => 2 H+ + L-Histidine + NADH in the cytosol. L-Histidinal NAD oxidoreductase, encoded by k141_119_74.
- H2O + 1-(5-Phosphoribosyl)-ATP => Diphosphate + 1-(5-Phosphoribosyl)-AMP + H+ in the cytosol. Phosphoribosyl-ATP pyrophosphatase, encoded by k141_46_21.
- 2-Methylbutanoyl-CoA + Phosphate => 2 methylbutanoyl p + CoA in the cytosol. 2 oxobutanoyl coa phosphotransacetylation, encoded by k141_109_187.
- 2 methylbutanoyl p + ADP => 2 methyl butanoic acid + ATP in the cytosol. 2 methylbutanoyl p acyl kinase, encoded by k141_109_188.
- Isovaleryl-CoA + Phosphate => CoA + Isovaleryl phosphate in the cytosol. Isovaleryl coa phosphotransacetylation, encoded by k141_109_187.
- ADP + Isovaleryl phosphate => 3 methylbutanoic acid + ATP in the cytosol. Isovaleryl p acyl kinase, encoded by k141_109_188.
- Isobutyryl-CoA + Phosphate => CoA + Isobutyryl phosphate in the cytosol. Isobutyryl phosphotransacetylase, encoded by k141_109_187.
- ADP + Isobutyryl phosphate => 2 methylpropanoic acid + ATP in the cytosol. Isobutyryl p acyl kinase, encoded by k141_109_188.
- 2 methylpropanoic acid [cytosol] + H+ [cytosol] <=> 2 methylpropanoic acid [extracellular space] + H+ [extracellular space]. 2 methylpropanoic acid transport H symport, no gene assigned.
- H2O + L-Threonine O-3-phosphate <=> Phosphate + L-Threonine in the cytosol. Phospho-threonine phosphatase, no gene assigned.
- ATP + Shikimate => ADP + Shikimate 5-phosphate + H+ in the cytosol. Shikimate kinase, encoded by k141_92_25.
- L-Homoserine + O-Phospho-L-serine => O-Phospho-L-homoserine + L-Serine in the cytosol. Phosphoserine:homoserine phosphotransferase, no gene assigned.